# Homologous recombination - Methanosarcina siciliae T4/M
KEGG pathway msw03440
Organism: Methanosarcina siciliae T4/M (Prokaryotes > Archaea > Methanobacteriota > Methanosarcina)
Genes are placed on KEGG's reference pathway by orthology. The organism may not use every step.
Class: Genetic Information Processing > Replication and repair

## Genes
- MSSIT_2766: Phosphoesterase [K07462; EC 3.1.-.-]
- MSSIT_2085: Single-stranded-DNA-specific exonuclease RecJ [K07462; EC 3.1.-.-]
- MSSIT_0733: Single-stranded-DNA-specific exonuclease RecJ [K07462; EC 3.1.-.-]
- MSSIT_1585: ATP-dependent DNA helicase RecG [K03655; EC 5.6.2.4]
- MSSIT_1039: hypothetical protein [K03655; EC 5.6.2.4]
- MSSIT_1390: ATP-dependent DNA helicase [K03655; EC 5.6.2.4]
- MSSIT_1388: ATP-dependent DNA helicase [K03655; EC 5.6.2.4]
- MSSIT_0021: Replication factor A (ssDNA-binding protein) [K07466]
